Styrene degradation in Nocardia terpenica
Subsystem of 455432.5 (emmamglass/ProbioticsAndWomensHealth), a genome-scale metabolic model of Nocardia terpenica. It holds 5 reactions and 20 genes.
The model file names no subsystems; reactions are grouped by the subsystem or pathway that their identifiers have in BiGG, VMH, KEGG or MetaCyc, so a group may be only a fragment of its pathway.
Identifiers like ntp:CRH09_10935 are KEGG genes, often of other species, which seem to stand in for this genome's matching genes.

- Acrylamide + H2O -> NH3 + Acrylate in the cytosol. Acrylamidase (EC 3.5.1.4), encoded by ntp:CRH09_10935 or vei:Veis_0353 or ntp:CRH09_23135 or lagg:B0E33_10030 or smal:SMALA_7678 or ntp:CRH09_23725 or ntp:CRH09_08590 or ntp:CRH09_23810 or ntp:CRH09_02835.
- Acetyl-CoA + Acrylate <-> Acetate + Acrylyl-CoA in the cytosol. rxn03799 (EC 2.8.3.12), encoded by not:C7W88_20760 or ntp:CRH09_18540 or ntp:CRH09_03430 or ntp:CRH09_18535.
- 3-Vinylcatechol + O2 -> H+ + 2-Hydroxy-6-oxoocta-2,4,7-trienoate in the cytosol. rxn03704 (EC 1.13.11.2), encoded by ntp:CRH09_07875 or thc:TCCBUS3UF1_8170.
- 2-Hydroxy-6-oxoocta-2,4,7-trienoate + H2O -> Acrylate + Oxopent-4-enoate + H+ in the cytosol. 2-Hydroxy-6-oxoocta-2,4,7-trienoate formylhydrolase (EC 3.7.1.9), encoded by pat:Patl_0074 or pmes:FX988_02538 or paga:PAGA_a1999 or gag:Glaag_0079.
- NH3 + PACT -> Benzyl cyanide + 2 H2O + H+ in the cytosol. NIT2 (NITRILASE 2) (EC 3.5.5.1), encoded by ntp:CRH09_29555.

Genes: pat:Patl_0074, pmes:FX988_02538, paga:PAGA_a1999, gag:Glaag_0079, ntp:CRH09_10935, vei:Veis_0353, ntp:CRH09_23135, lagg:B0E33_10030, smal:SMALA_7678, ntp:CRH09_23725, ntp:CRH09_08590, ntp:CRH09_23810, ntp:CRH09_02835, not:C7W88_20760, ntp:CRH09_18540, ntp:CRH09_03430, ntp:CRH09_18535, ntp:CRH09_07875, thc:TCCBUS3UF1_8170, ntp:CRH09_29555